One subsystem of SRR22360832_bin.28 (ParkinsonLab/Chicken_microbiome), a genome-scale metabolic model of an organism or community that the file does not name: 3 reactions and 2 genes.

1. L-serine ammonia-lyase, EC 4.3.1.19, 4.2.1.16
   L-Serine -> NH3 + Pyruvate  (cytosol)
   Genes: k141_104357_563_1540
   KEGG R00220, R00223; MetaNetX MNXR104339

2. 5,10-Methylenetetrahydrofolate:glycine hydroxymethyltransferase, EC 2.1.2.1
   H2O + Glycine + 5-10-Methylenetetrahydrofolate <-> L-Serine + Tetrahydrofolate  (cytosol)
   Genes: k141_94166_24841_23603
   KEGG R00945; MetaNetX MNXR100142

3. 5,10-methylenetetrahydromethanopterin:glycine hydroxymethyltransferase, EC 2.1.2.1
   L-Serine + H4MPT -> H2O + Glycine + 5,10-Methylenetetrahydromethanopterin  (cytosol)
   Genes: k141_94166_24841_23603 Closed in the default model.

Subsystem: glycine betaine degradation III